Methane metabolism in Rickettsia rickettsii str. Hino
Subsystem of Path2Models BMID000000141695, a genome-scale metabolic model of Rickettsia rickettsii str. Hino. It holds 5 reactions and 7 genes.
The model assigns no subsystems; reactions are grouped by the KEGG pathway of their KEGG reaction, so a group may be only a fragment of its pathway. Arrows are two-way because the pipeline did not curate directions.

reaction | equation | compartment | EC | gene rule | PMID
MNXR3464_i: (S)-malate:NAD+ oxidoreductase | H(+) + NADH(2-) + oxaloacetate <=> NAD(+) + (S)-malate | intracellular | 1.1.1.299, 1.1.1.37, 1.1.1.38 | RPJ_02910 | -
MNXR56605_i: pyruvate:ferredoxin 2-oxidoreductase (CoA-acetylating) | H(+) + CO(2) + reduced ferredoxin + acetyl-CoA(4-) <=> CoA + oxidized ferredoxin + pyruvate | intracellular | 1.2.7.-, 1.2.7.1 | RPJ_01950 or RPJ_01955 or RPJ_03875 or RPJ_04280 or RPJ_06775 | -
MNXR2619_i: 5,10-Methylenetetrahydrofolate:glycine hydroxymethyltransferase | (6R)-5,10-methylenetetrahydrofolate + H2O + glycine <=> L-serine + (6S)-5,6,7,8-tetrahydrofolate | intracellular | 2.1.2.1 | RPJ_06310 | -
MNXR18595_i: 5,10-methylenetetrahydromethanopterin:glycine hydroxymethyltransferase | H2O + glycine + 5,10-methylenetetrahydromethanopterin(3-) <=> L-serine + 5,6,7,8-tetrahydromethanopterin(3-) | intracellular | 2.1.2.-, 2.1.2.1 | RPJ_06310 | -
MNXR5465_i: L-Serine:glyoxylate aminotransferase | L-serine + glyoxylate <=> glycine + 3-hydroxypyruvate | intracellular | 2.6.1.45 | RPJ_06310 | -

Genes: RPJ_02910, RPJ_06310, RPJ_01950, RPJ_01955, RPJ_03875, RPJ_04280, RPJ_06775